A KEGG organism pathway
Organism: Rhodococcus sp. M8 (Prokaryotes > Bacteria > Actinomycetota > Rhodococcus)
Projected from a reference pathway through KEGG orthologs, so not all of it need apply to this organism.
Only part of this genome's gene assignments is listed here.

Genes
metH (ISO16_03365): 5-methyltetrahydrofolate--homocysteine methyltransferase [K00548; EC 2.1.1.13]

This pathway is Folate transport and metabolism - Rhodococcus sp. M8.
KEGG pathway rhmm04981
Class: Organismal Systems > Digestive system
